De Novo Triacylglycerol Biosynthesis TG(20:2(11Z,14Z)/18:0/22:6(4Z,7Z,10Z,13Z,16Z,19Z)) (SMP0160229)

Organism: Bos taurus
Category: Metabolite Pathway / Metabolic
Propagated by homology from SMP0034579

Summary
A triglyceride (TG, triacylglycerol, TAG, or triacylglyceride) is an ester derived from glycerol and three fatty acids. Triglycerides are the main constituents of body fat in humans and other animals, as well as vegetable fat. They are also present in the blood to enable the bidirectional transference of adipose fat and blood glucose from the liver, and are a major component of human skin oils. (Wikipedia) De novo biosynthesis of triglycerides is also known as the phosphatidic acid pathway, and it is mainly associated with the liver and adipose tissue. All membrane-localized enzymes are coloured dark green in the image. First, dihydroxyacetone phosphate (or glycerone phosphate) from glycolysis is used by the cytosolic enzyme glycerol-3-phosphate dehydrogenase [NAD(+)] to synthesize sn-glycerol 3-phosphate. Second, the mitochondrial outer membrane enzyme glycerol-3-phosphate acyltransferase esterifies an acyl-group to the sn-1 position of sn-glycerol 3-phosphate to form 1-acyl-sn-glycerol 3-phosphate (lysophosphatidic acid or LPA). The next three steps are localized to the endoplasmic reticulum membrane. The enzyme 1-acyl-sn-glycerol-3-phosphate acyltransferase converts LPA into phosphatidic acid (1,2-diacyl-sn-glycerol 3-phosphate) by esterifying an acyl-group to the sn-2 position of the glycerol backbone. Next, magnesium-dependent phosphatidate phosphatase catalyzes the conversion of phosphatidic acid into diacylglycerol. Last, the enzyme diacylglycerol O-acyltransferase synthesizes triacylglycerol from diacylglycerol and a fatty acyl-CoA.

Proteins
Glycerol-3-phosphate dehydrogenase [NAD(+)], cytoplasmic (GPD1, Q5EA88)

Metabolites
Coenzyme A; DG(20:2(11Z,14Z)/18:0/0:0); Dihydroxyacetone phosphate; Docosahexaenoyl-CoA; Eicosadienoyl-CoA; Glycerol 3-phosphate; Hydrogen Ion; LysoPA(20:2(11Z,14Z)/0:0); NAD; NADH; PA(20:2(11Z,14Z)/18:0); Phosphate; Stearoyl-CoA; TG(20:2(11Z,14Z)/18:0/22:6(4Z,7Z,10Z,13Z,16Z,19Z)); Water

Reactions among these elements
1. Dihydroxyacetone phosphate + NADH => Glycerol 3-phosphate + NAD; enzyme: Glycerol-3-phosphate dehydrogenase [NAD(+)], cytoplasmic (GPD1)
2. Eicosadienoyl-CoA + Glycerol 3-phosphate => Coenzyme A + LysoPA(20:2(11Z,14Z)/0:0); enzyme: Glycerol-3-phosphate acyltransferase (GNPAT)
3. LysoPA(20:2(11Z,14Z)/0:0) + Stearoyl-CoA => Coenzyme A + PA(20:2(11Z,14Z)/18:0); enzyme: 1-Acyl-sn-glycerol-3-phosphate acyltransferase
4. PA(20:2(11Z,14Z)/18:0) + Water => DG(20:2(11Z,14Z)/18:0/0:0) + Phosphate; enzyme: Phosphatidate phosphatase
5. DG(20:2(11Z,14Z)/18:0/0:0) + Docosahexaenoyl-CoA => TG(20:2(11Z,14Z)/18:0/22:6(4Z,7Z,10Z,13Z,16Z,19Z)) + Coenzyme A; enzyme: Diacylglycerol O-acyltransferase

References
PMID 16305752, PMID 16276094, PMID 11860120, PMID 19393038, PMID 11827942, PMID 12077321